A KEGG organism pathway
Organism: Bacillus cereus 03BB102 (Prokaryotes > Bacteria > Bacilli > Bacillus)
Derived from the reference map by orthology, which does not show that the pathway is active here.

Reaction sequence 1
Step 1: 5-(2-Hydroxyethyl)-4-methylthiazole => 4-Methyl-5-(2-phosphooxyethyl)thiazole. ATP + 5-(2-Hydroxyethyl)-4-methylthiazole <=> ADP + 4-Methyl-5-(2-phosphooxyethyl)thiazole (R04448, EC 2.7.1.50). Catalysed by hydroxyethylthiazole kinase: thiM (BCA_0454).
Step 2: New starting compound: 4-Amino-5-hydroxymethyl-2-methylpyrimidine => 4-Amino-2-methyl-5-(phosphooxymethyl)pyrimidine. ATP + 4-Amino-5-hydroxymethyl-2-methylpyrimidine <=> ADP + 4-Amino-2-methyl-5-(phosphooxymethyl)pyrimidine (R03471, EC 2.7.1.49). Catalysed by hydroxymethylpyrimidine/phosphomethylpyrimidine kinase: thiD1 (BCA_0797).
Step 3: 4-Amino-2-methyl-5-(phosphooxymethyl)pyrimidine => 4-Amino-5-hydroxymethyl-2-methylpyrimidine diphosphate. ATP + 4-Amino-2-methyl-5-(phosphooxymethyl)pyrimidine <=> ADP + 4-Amino-5-hydroxymethyl-2-methylpyrimidine diphosphate (R04509, EC 2.7.4.7). Catalysed by hydroxymethylpyrimidine/phosphomethylpyrimidine kinase: thiD1.
Step 4: 4-Amino-5-hydroxymethyl-2-methylpyrimidine diphosphate + 4-Methyl-5-(2-phosphooxyethyl)thiazole => Thiamin monophosphate. 4-Amino-5-hydroxymethyl-2-methylpyrimidine diphosphate + 4-Methyl-5-(2-phosphooxyethyl)thiazole <=> Diphosphate + Thiamin monophosphate (R03223, EC 2.5.1.3). Catalysed by thiamine-phosphate pyrophosphorylase: thiE (BCA_0455).

Reaction sequence 2 (genes listed for only part of it)
Step 1: Sulfur-carrier protein => Adenylyl-[sulfur-carrier protein]. Sulfur-carrier protein + ATP <=> Adenylyl-[sulfur-carrier protein] + Diphosphate (R07459, EC 2.7.7.73). Catalysed by sulfur carrier protein ThiS adenylyltransferase: BCA_0796.
Step 2: Adenylyl-[sulfur-carrier protein] => Thiocarboxy-[sulfur-carrier protein]. [Enzyme]-S-sulfanylcysteine + Adenylyl-[sulfur-carrier protein] + Reduced acceptor <=> AMP + Thiocarboxy-[sulfur-carrier protein] + [Enzyme]-cysteine + Acceptor (R07461, EC 2.8.1.4). Catalysed by tRNA uracil 4-sulfurtransferase: thiI (BCA_4762).
Step 3: New starting compound: Glycine => Iminoglycine. Glycine + Oxygen <=> Iminoglycine + Hydrogen peroxide (R07463, EC 1.4.3.19). Catalysed by glycine oxidase: thiO (BCA_0793).
Step 4: 1-Deoxy-D-xylulose 5-phosphate + Iminoglycine + Thiocarboxy-[sulfur-carrier protein] => 2-[(2R,5Z)-2-Carboxy-4-methylthiazol-5(2H)-ylidene]ethyl phosphate. 1-Deoxy-D-xylulose 5-phosphate + Iminoglycine + Thiocarboxy-[sulfur-carrier protein] <=> 2-[(2R,5Z)-2-Carboxy-4-methylthiazol-5(2H)-ylidene]ethyl phosphate + Sulfur-carrier protein + 2 H2O (R10247, EC 2.8.1.10). Catalysed by thiazole synthase: thiG (BCA_0795).
Step 5: 2-[(2R,5Z)-2-Carboxy-4-methylthiazol-5(2H)-ylidene]ethyl phosphate <=> 2-(2-Carboxy-4-methylthiazol-5-yl)ethyl phosphate (R09977, EC 5.3.99.10). Catalysed by thiazole tautomerase (transcriptional regulator TenI): tenI (BCA_0792).
Step 6: New starting compound: Aminoimidazole ribotide => 4-Amino-2-methyl-5-(phosphooxymethyl)pyrimidine. Aminoimidazole ribotide + S-Adenosyl-L-methionine <=> 4-Amino-2-methyl-5-(phosphooxymethyl)pyrimidine + 5'-Deoxyadenosine + L-Methionine + Formate + CO (R03472, EC 4.1.99.17). Catalysed by phosphomethylpyrimidine synthase: thiC (BCA_5363).
Step 7: 4-Amino-2-methyl-5-(phosphooxymethyl)pyrimidine => 4-Amino-5-hydroxymethyl-2-methylpyrimidine diphosphate. Reaction R04509 (thiD1), as in step 3 of reaction sequence 1.
Step 8: 4-Amino-5-hydroxymethyl-2-methylpyrimidine diphosphate + 2-(2-Carboxy-4-methylthiazol-5-yl)ethyl phosphate => Thiamin monophosphate. 4-Amino-5-hydroxymethyl-2-methylpyrimidine diphosphate + 2-(2-Carboxy-4-methylthiazol-5-yl)ethyl phosphate <=> Thiamin monophosphate + Diphosphate + CO2 (R10712, EC 2.5.1.3). Catalysed by thiamine-phosphate pyrophosphorylase: thiE.
Step 9: Thiamin monophosphate => Thiamin diphosphate. Reaction R00617. No gene is listed for this step.

Further reactions
- Thiamin monophosphate => Thiamine. Thiamin monophosphate + H2O <=> Thiamine + Orthophosphate (R02135, EC 3.1.3.1, 3.1.3.100). Catalysed by alkaline phosphatase: BCA_4458, BCA_3071; ribosome biogenesis GTPase / thiamine phosphate phosphatase: rsgA_2 (BCA_3961), BCA_2089.
- Thiamine => Thiamin diphosphate. ATP + Thiamine <=> AMP + Thiamin diphosphate (R00619, EC 2.7.6.2). Catalysed by thiamine pyrophosphokinase: BCA_3959.
- Thiamin diphosphate => Thiamin monophosphate. Thiamin diphosphate + H2O <=> Thiamin monophosphate + Orthophosphate (R00615, EC 3.6.1.-). Catalysed by ribosome biogenesis GTPase / thiamine phosphate phosphatase: rsgA_2, BCA_2089.
- Thiamin diphosphate => Thiamin triphosphate. Thiamin diphosphate + ADP <=> Thiamin triphosphate + AMP (R11319, EC 2.7.4.3). Catalysed by adenylate kinase: adk (BCA_0160).
- Thiamine => 4-Amino-5-hydroxymethyl-2-methylpyrimidine + 5-(2-Hydroxyethyl)-4-methylthiazole. Thiamine + H2O <=> 4-Amino-5-hydroxymethyl-2-methylpyrimidine + 5-(2-Hydroxyethyl)-4-methylthiazole + H+ (R02133, EC 3.5.99.2). Catalysed by thiaminase (transcriptional activator TenA): BCA_0788, tenA (BCA_2702).
- N-Formyl-4-amino-5-aminomethyl-2-methylpyrimidine => 4-Amino-5-aminomethyl-2-methylpyrimidine. N-Formyl-4-amino-5-aminomethyl-2-methylpyrimidine + H2O <=> 4-Amino-5-aminomethyl-2-methylpyrimidine + Formate (R11313, EC 3.5.1.-). Catalysed by formylaminopyrimidine deformylase: BCA_0514.
- 4-Amino-5-aminomethyl-2-methylpyrimidine => 4-Amino-5-hydroxymethyl-2-methylpyrimidine. 4-Amino-5-aminomethyl-2-methylpyrimidine + H2O <=> 4-Amino-5-hydroxymethyl-2-methylpyrimidine + Ammonia (R09993, EC 3.5.99.2). Catalysed by thiaminase (transcriptional activator TenA): BCA_0788, tenA.
- D-Glyceraldehyde 3-phosphate + Pyruvate => 1-Deoxy-D-xylulose 5-phosphate. Pyruvate + D-Glyceraldehyde 3-phosphate <=> 1-Deoxy-D-xylulose 5-phosphate + CO2 (R05636, EC 2.2.1.7). Catalysed by 1-deoxy-D-xylulose-5-phosphate synthase: dxs (BCA_4286).
- [Enzyme]-cysteine + L-Cysteine => [Enzyme]-S-sulfanylcysteine. [Enzyme]-cysteine + L-Cysteine <=> [Enzyme]-S-sulfanylcysteine + L-Alanine (R07460, EC 2.8.1.7). Catalysed by cysteine desulfurase: BCA_4543, BCA_4509, BCA_4763.

This pathway is Thiamine metabolism - Bacillus cereus 03BB102.
KEGG pathway bcx00730
Class: Metabolism > Metabolism of cofactors and vitamins

Modules complete in this genome
- Thiamine salvage pathway, HMP/HET => TMP (M00899)
